One subsystem of Path2Models BMID000000142065, a genome-scale metabolic model of Lactobacillus fermentum (strain CECT 5716): 25 reactions and 15 genes.
The model assigns no subsystems; reactions are grouped by the KEGG pathway of their KEGG reaction, so a group may be only a fragment of its pathway. Arrows are two-way because the pipeline did not curate directions.

1. L-Glutamate:ammonia ligase (ADP-forming), EC 6.3.1.2
   H(+) + L-glutamine zwitterion + ADP + phosphate <-> NH4(+) + ATP + L-glutamate  (intracellular)
   Genes: LC40_0823

2. acetyl-CoA:L-glutamate N-acetyltransferase, EC 2.1.4.1, 2.3.1.1
   H(+) + CoA + N-acetyl-L-glutamate(2-) <-> acetyl-CoA(4-) + L-glutamate  (intracellular)
   Genes: LC40_0489

3. N2-Acetyl-L-ornithine:L-glutamate N-acetyltransferase, EC 2.3.1.35
   L-ornithinium(1+) + N-acetyl-L-glutamate(2-) <-> N(2)-acetyl-L-ornithine zwitterion + L-glutamate  (intracellular)
   Genes: LC40_0489

4. N2-Acetyl-L-ornithine amidohydrolase, EC 3.5.1.14, 3.5.1.16
   H2O + N(2)-acetyl-L-ornithine zwitterion <-> L-ornithinium(1+) + acetate  (intracellular)
   Genes: LC40_0489

5. Carbamoyl-phosphate:L-ornithine carbamoyltransferase, EC 2.1.3.3
   H(+) + L-citrulline zwitterion + phosphate <-> L-ornithinium(1+) + carbamoyl phosphate(2-)  (intracellular)
   Genes: LC40_0214

6. L-Arginine amidinohydrolase, EC 3.5.3.1
   H2O + L-argininium(1+) <-> L-ornithinium(1+) + urea  (intracellular)
   Genes: LC40_1035

7. ATP:carbamate phosphotransferase, EC 2.7.2.2
   2 H(+) + carbamoyl phosphate(2-) + ADP <-> CO(2) + NH4(+) + ATP  (intracellular)
   Genes: LC40_0215

8. Carbon-dioxide:ammonia ligase (ADP-forming,carbamate-phosphorylating), EC 6.3.4.16
   3 H(+) + carbamoyl phosphate(2-) + 2 ADP + phosphate <-> CO(2) + NH4(+) + H2O + 2 ATP  (intracellular)
   Genes: LC40_0215

9. 4-Guanidinobutanamide amidohydrolase, EC 3.5.1.4
   H2O + 4-guanidiniumylbutanamide(1+) <-> 4-guanidinobutanoic acid zwitterion + NH4(+)  (intracellular)
   Genes: LC40_0762

10. L-Arginine iminohydrolase, EC 3.5.3.15, 3.5.3.6
   H2O + L-argininium(1+) <-> NH4(+) + L-citrulline zwitterion  (intracellular)
   Genes: LC40_0216

11. L-Citrulline:L-aspartate ligase (AMP-forming), EC 6.3.4.5
   H(+) + diphosphate(3-) + AMP + (N(omega)-L-arginino)succinate(1-) <-> L-citrulline zwitterion + ATP + L-aspartate(1-)  (intracellular)
   Genes: LC40_1029

12. L-Arginine,NADPH:oxygen oxidoreductase (nitric-oxide-forming), EC 1.14.13.165, 1.14.13.39
   4 H2O + 2 L-citrulline zwitterion + 2 nitric oxide + 3 NADP(+) <-> H(+) + 4 dioxygen + 3 NADPH + 2 L-argininium(1+)  (intracellular)
   Genes: LC40_0216

13. 2-(Nomega-L-arginino)succinate arginine-lyase (fumarate-forming), EC 4.3.2.1
   L-argininium(1+) + fumarate(2-) <-> (N(omega)-L-arginino)succinate(1-)  (intracellular)
   Genes: LC40_1028

14. Creatinine iminohydrolase, EC 3.5.4.1, 3.5.4.21
   H(+) + creatinine + H2O <-> NH4(+) + N-methylhydantoin  (intracellular)
   Genes: LC40_0597

15. L-Glutamine amidohydrolase, EC 1.4.1.13, 1.4.7.1, 3.5.1.2, 3.5.1.38, 4.3.3.6, 6.3.5.4, 6.3.5.5
   H2O + L-glutamine zwitterion <-> NH4(+) + L-glutamate  (intracellular)
   Genes: LC40_0823

16. L-glutamate:NAD+ oxidoreductase (deaminating), EC 1.4.1.2, 1.4.1.3, 1.4.1.4
   H2O + NAD(+) + L-glutamate <-> H(+) + NADH(2-) + NH4(+) + 2-oxoglutarate  (intracellular)
   Genes: LC40_0527 or LC40_0528

17. L-Glutamate:NADP+ oxidoreductase (deaminating), EC 1.4.1.13, 1.4.1.2, 1.4.1.3, 1.4.1.4
   H2O + NADP(+) + L-glutamate <-> H(+) + NH4(+) + 2-oxoglutarate + NADPH  (intracellular)
   Genes: LC40_0527 or LC40_0528

18. L-Proline:NAD+ 5-oxidoreductase, EC 1.5.1.2, 1.5.99.8
   H(+) + H(+) + NADH(2-) + (S)-1-pyrroline-5-carboxylate <-> L-proline + NAD(+)  (intracellular)
   Genes: LC40_0891

19. trans-4-Hydroxy-L-proline:NAD+ 5-oxidoreductase, EC 1.5.1.12, 1.5.1.2
   H(+) + H(+) + NADH(2-) + 1-pyrroline-3-hydroxy-5-carboxylate <-> NAD(+) + trans-4-hydroxy-L-proline zwitterion  (intracellular)
   Genes: LC40_0891

20. trans-4-Hydroxy-L-proline:NADP+ 5-oxidoreductase, EC 1.5.1.12, 1.5.1.2
   H(+) + H(+) + NADPH + 1-pyrroline-3-hydroxy-5-carboxylate <-> NADP(+) + trans-4-hydroxy-L-proline zwitterion  (intracellular)
   Genes: LC40_0891

21. trans-4-Hydroxy-L-proline:(acceptor) oxidoreductase, EC 1.5.-.-, 1.5.1.12, 1.5.99.8
   H(+) + FADH2 + 1-pyrroline-3-hydroxy-5-carboxylate <-> trans-4-hydroxy-L-proline zwitterion + FAD  (intracellular)
   Genes: LC40_0891

22. N-acetyl-L-glutamate-5-semialdehyde:NADP+ 5-oxidoreductase (phosphrylating), EC 1.2.1.38
   H(+) + N-acetyl-L-gamma-glutamyl phosphate(3-) + NADPH <-> 2-acetamido-5-oxopentanoate + NADP(+) + phosphate  (intracellular)
   Genes: LC40_0490

23. L-Proline:NADP+ 5-oxidoreductase, EC 1.5.1.2
   2 H(+) + (S)-1-pyrroline-5-carboxylate + NADPH <-> L-proline + NADP(+)  (intracellular)
   Genes: LC40_0891

24. R00135, EC 3.4.11.5
   H2O + a peptide <-> L-proline + a peptide  (intracellular)
   Genes: LC40_1058

25. L-proline:(acceptor) oxidoreductase, EC 1.5.99.8
   H(+) + AH2 + (S)-1-pyrroline-5-carboxylate <-> L-proline + an oxidized electron acceptor  (intracellular)
   Genes: LC40_0891

Subsystem: Arginine and proline metabolism